EMBL GEMs Clostridium butyricum KNU L09: Exchange and demand reactions
Organism: Clostridium butyricum KNU L09
177 reactions.

Boundary reactions, extracellular space, both ways: (R)-Propane-1,2-diol; D-Glucose; H2O; 1,4-alpha-D-glucan; H+; 2 Hydroxymethyl phenol; 2-Phosphoglycolate; L-Leucine; 3'-AMP; 3'-cmp; 3'-GMP; 3'-UMP; L-Alanine; Chloride; 5-Methylthio-D-ribose; Dextrin; Starch; L-Arabinose; L Arabinitol; Acetaldehyde; N-Acetyl-D-glucosamine; Acetate; Choline; N-Acetylneuraminate; Phosphate; Riboflavin; Adenosine; Ammonium; Adenine; L-Malate; D-Alanyl-D-alanine; L-Cysteine; D-Alanine; L-Glutamine; L-Serine; L-Threonine; L-Arginine; Allantoin; Cys-Gly; Maltose; Maltotriose; Starch n=1200 repeat units (300 repeat units amylose, 900 repeat units amylopectin, corresponds to potatoe starch); Amylose (n=300 repeat units, alpha-1,4-glc); N-Acetyl-D-glucosamine(anhydrous)N-Acetylmuramic acid; D Arabinose; Fe3+; Arbutin; L-Lysine; L-Ascorbate; L-Aspartate; Potassium; L-Proline; Cellobiose; Methanol; Alpha Methyl D glucoside; Beta Methylglucoside; Butyrate (n-C4:0); Benzoate; Calcium; 1,5-Diaminopentane; Choline sulfate; Magnesium; Mn2+; Co2+; Zinc; Succinate; Formate; CO2; Cytosine; Cu2+; O2; L-Glutamate; Cytidine; Deoxyadenosine; Deoxycytidine; D-Lactate; Deoxyribose; Deoxyuridine; D-Galacturonate; Ethanol; H2; D-Fructose 6-phosphate; Fe2+; Enterochelin; Fe-enterobactin; Folate; D-Fructose; D-Fructuronate; Glycerophosphoglycerol; D-Glucose 6-phosphate; D-Galactose; D-Glucosamine 6-phosphate; Reduced glutathione; D-Gluconate; D-Glucuronate; Glycerol 3-phosphate; Glycine betaine; Glycogen (n=1500 repeat units) (glc alpha 1,4/6 glc); Glycerol; Oxidized glutathione; Hydrogen peroxide; Guanine; Hydrogen sulfide; Protoheme; L-Histidine; 4-Hydroxyphenylacetate; Hydroquinone; Hypoxanthine; Taurine; Indole 3 acetaldehyde; L-Isoleucine; Indole; Myo-Inositol; Lactose; L-Lactate; Laminaribiose; Laminarin (n=30 repeat units, beta -1,3 glc); Maltotetraose; D-Mannose 6-phosphate; D-Mannose; 2(alpha-D-Mannosyl)-D-glycerate; Two linked disacharide pentapeptide murein units (uncrosslinked, middle of chain); Two disacharide linked murein units, pentapeptide crosslinked tetrapeptide (A2pm->D-ala) (middle of chain); Two disacharide linked murein units, pentapeptide corsslinked tripeptide (A2pm->A2pm) (middle of chain); Three linked disacharide pentapeptide murein units (uncrosslinked, middle of chain); Three disacharide linked murein units (pentapeptide crosslinked tetrapeptide (A2pm->D-ala) tetrapeptide corsslinked tetrapeptide (A2pm->D-ala)) (middle of chain); Two disacharide linked murein units, tetrapeptide corsslinked tetrapeptide (A2pm->D-ala) (middle of chain); Three disacharide linked murein units (tetrapeptide crosslinked tetrapeptide (A2pm->D-ala) & tetrapeptide corsslinked tetrapeptide (A2pm->D-ala)) (middle of chain); Two linked disacharide pentapeptide and tetrapeptide murein units (uncrosslinked, middle of chain); Two linked disacharide tetrapeptide murein units (uncrosslinked, middle of chain); Two linked disacharide tetrapeptide and tripeptide murein units (uncrosslinked, middle of chain); Two linked disacharide pentapeptide and tripeptide murein units (uncrosslinked, middle of chain); Melibiose; L-Methionine; Molybdate; Undecaprenyl-diphospho-N-acetylmuramoyl-(N-acetylglucosamine)-L-ala-D-glu-meso-2,6-diaminopimeloyl-D-ala-D-ala; Undecaprenyl diphosphate; Methanesulfonate; Nitrous oxide; Nitrite; Nitrate; Nitric oxide; Uridine; Undecaprenyl diphosphate galactose-rhamnose-mannose-abequose-acetyl; Propionate (n-C3:0); L-Prolinylglycine; Putrescine; Pullulan (n=1200 repeat units, alpha-1,4 and alph-1,6 bounds); Pyruvate; Sulfate.

Boundary reactions, extracellular space, both ways: Urate; L-Tryptophan; L-Valine; Raffinose; Spermidine; D-Ribose; Salmochelin-S4-Fe-III; Salmochelin-S4; Salicin; D-Sorbitol; Sulfite; Sulfur; Sucrose; Thymidine; Thymine; Toluene; Trehalose; Thiosulfate; Undecaprenyl phosphate; Uracil; Xanthine; D-Xylose.

Boundary reactions, cytosol, leaves the system: 4-Hydroxy-benzyl alcohol; 5'-deoxyribose; Bis-molybdopterin guanine dinucleotide; 4-hydroxy-5-methyl-3(2H)-furanone; Siroheme.